Propanoate metabolism in Escherichia coli KTE50
Subsystem of AGORA2 Escherichia coli KTE50, a genome-scale metabolic model of Escherichia coli KTE50, version 2.01. It holds 18 reactions and 33 genes.

1. 2-Hydroxybutyrate:NAD+ Oxidoreductase, EC 1.1.1.27
   2-Hydroxybutyrate + NAD+ ⇌ 2-Oxobutanoate + H+ + NADH  (cytosol)
   Genes: A1S9_RS19200
   Rhea 36374; KEGG R01000; MetaNetX MNXR94796

2. 2-Oxobutanoate formate lyase, EC 2.3.1.54
   2-Oxobutanoate + CoA → Formate + Propanoyl-CoA  (cytosol)
   Genes: (A1S9_RS10925 or A1S9_RS21645 or A1S9_RS17430) or A1S9_RS21645
   MetaNetX MNXR3938

3. 2-Methylcitrate Synthase, EC 2.3.3.5
   H2O + Oxaloacetate + Propanoyl-CoA → 2-methylcitrate(3-) + CoA + H+  (cytosol)
   Genes: (A1S9_RS13470 or WP_001285891.1) or A1S9_RS17135
   Rhea 23783; KEGG R00931; MetaNetX MNXR101417

4. 2-methylcitrate dehydratase, EC 4.2.1.79
   2-methylcitrate(3-) → (Z)-but-2-ene-1,2,3-tricarboxylate + H2O  (cytosol)
   Genes: WP_001275859.1 or A1S9_RS13465
   MetaNetX MNXR33677

5. 2-methylisocitrate dehydratase, EC 4.2.1.99
   (Z)-but-2-ene-1,2,3-tricarboxylate + H2O → (2S,3R)-3-hydroxybutane-1,2,3-tricarboxylate  (cytosol)

6. methylisocitrate lyase, EC 4.1.3.30
   (2S,3R)-3-hydroxybutane-1,2,3-tricarboxylate ⇌ Pyruvate + Succinate  (cytosol)
   Genes: A1S9_RS13475 or WP_000052209.1
   MetaNetX MNXR3442

7. Malonyl CoA pyruvate carboxytransferase
   Malonyl-CoA + Pyruvate ⇌ Acetyl-CoA + Oxaloacetate  (cytosol)
   Genes: A1S9_RS15915
   MetaNetX MNXR14578

8. Acetate--acrylate CoA-transferase
   Acetyl-CoA + acrylate ⇌ Acetate + acryloyl-CoA(4-)  (cytosol)
   Genes: WP_001587281.1

9. S 2 Methyl 3 oxopropanoyl CoA pyruvate carboxyltransferase
   (S)-methylmalonyl-CoA(5-) + Pyruvate ⇌ Oxaloacetate + Propanoyl-CoA  (cytosol)
   Genes: A1S9_RS15915
   MetaNetX MNXR84576

10. Propanoyl-CoA:acetyl-CoA C-acyltransferase
   choloyl-CoA(4-) + Propanoyl-CoA ⇌ 3alpha,7alpha,12alpha-trihydroxy-24-oxo-5beta-cholestan-26-oyl-CoA(4-) + CoA  (cytosol)
   Genes: A1S9_RS13425 or WP_001376741.1

11. Phosphate acetyltransferase, EC 2.3.1.8
   phosphate + Propanoyl-CoA → CoA + Propanoyl phosphate  (cytosol)
   Genes: WP_000086716.1 or WP_000582992.1 or A1S9_RS03230
   MetaNetX MNXR4501

12. Propionate kinase, EC 2.7.2.1
   ADP + Propanoyl phosphate ⇌ ATP + Propionate  (cytosol)
   Genes: (WP_000095707.1 or A1S9_RS03235 or A1S9_RS21640) or A1S9_RS21640 or A1S9_RS21640
   MetaNetX MNXR4375

13. Acetate Coenzyme A Ligase (ADP-Forming), EC 6.2.1.13
   ATP + CoA + Propionate → ADP + phosphate + Propanoyl-CoA  (cytosol)
   Genes: (A1S9_RS16810 or WP_001562445.1) and (WP_000010274.1 or A1S9_RS13460)
   MetaNetX MNXR95221

14. Acetyl Coenzyme A Synthase (Propionate), EC 6.2.1.17
   ATP + CoA + Propionate → AMP + Propanoyl-CoA + Diphosphate  (cytosol)
   Genes: WP_000010274.1 or A1S9_RS13460
   MetaNetX MNXR95222

15. 3-Hydroxypropionate Dehydrogenase, EC 1.1.1.59
   3-hydroxypropionate + NAD+ ⇌ H+ + 3-oxopropanoate + NADH  (cytosol)
   Genes: A1S9_RS07075
   MetaNetX MNXR161

16. 3-Oxopropanoate:NADP+ oxidoreductase (decarboxylating, CoA-acetylating)
   CoA + 3-oxopropanoate + NADP+ ⇌ H+ + Malonyl-CoA + NADPH  (cytosol)
   Genes: WP_000799961.1 or WP_001289182.1 or A1S9_RS20160
   MetaNetX MNXR8994

17. Acetoacetyl Coenzyme A:Acetate Coa-Transferase, EC 6.2.1.16
   Acetoacetate + ATP + CoA → Acetoacetyl-CoA + AMP + Diphosphate  (cytosol)
   Genes: (WP_001295492.1 or A1S9_RS05665) and unknown gene
   Rhea 16120; KEGG R01357; MetaNetX MNXR95136

18. Methylmalonyl-CoA mutase, EC 5.4.99.2
   Succinyl-CoA ⇌ (R)-methylmalonyl-CoA(5-)  (cytosol)
   Genes: WP_001587409.1 or A1S9_RS00380
   MetaNetX MNXR3604

Genes: A1S9_RS19200, A1S9_RS07075, WP_001295492.1, A1S9_RS05665, A1S9_RS16810, WP_001562445.1, WP_000010274.1, A1S9_RS13460, WP_001587281.1, A1S9_RS15915, WP_001275859.1, A1S9_RS13465, A1S9_RS13475, WP_000052209.1, A1S9_RS13470, WP_001285891.1, A1S9_RS17135, WP_001587409.1, A1S9_RS00380, WP_000799961.1, WP_001289182.1, A1S9_RS20160, A1S9_RS10925, A1S9_RS21645, A1S9_RS17430, WP_000095707.1, A1S9_RS03235, A1S9_RS21640, A1S9_RS13425, WP_001376741.1, WP_000086716.1, WP_000582992.1, A1S9_RS03230